One subsystem of 119602.564 (emmamglass/Bacterial_Pathogens_GENRE_Database), a genome-scale metabolic model of Streptococcus dysgalactiae subsp. equisimilis: 3 reactions and 2 genes.
The model file names no subsystems; reactions are grouped by the subsystem or pathway that their identifiers have in BiGG, VMH, KEGG or MetaCyc, so a group may be only a fragment of its pathway.
Gene identifiers with a prefix, such as rup:DTQ70_14745, appear to be sequence matches in KEGG and can belong to other species.

1. rxn07804, EC 1.-.-.-
   Trinitrotoluene + 2 NADPH + 2 H+ ⇌ 4-Hydroxylamino-2,6-dinitrotoluene + H2O + 2 NADP  (cytosol)
   Genes: rup:DTQ70_14745 or caph:CGC49_06600

2. rxn07807, EC 1.-.-.-
   2 NADH + 2 H+ + Trinitrotoluene ⇌ H2O + 2 NAD + 4-Hydroxylamino-2,6-dinitrotoluene  (cytosol)
   Genes: rup:DTQ70_14745 or caph:CGC49_06600

3. rxn07832, EC 1.-.-.-
   2 NADH + 2 H+ + Trinitrotoluene ⇌ 2-Hydroxylamino-4,6-dinitrotoluene + H2O + 2 NAD  (cytosol)
   Genes: rup:DTQ70_14745 or caph:CGC49_06600

Subsystem: Nitrotoluene degradation